iCN718 strain model 497978.4: Alanine and aspartate metabolism
Organism: Acinetobacter baumannii strain 497978.4
7 reactions and 9 genes.

- L-Alanine + ATP C10H12N5O13P3 + TRNA(Ala) <-> L-Alanyl-tRNA(Ala) + AMP C10H12N5O7P + Diphosphate in the cytosol. Alanyl-tRNA synthetase (EC 6.1.1.7), encoded by ABAYE2595.
- L-Aspartyl-tRNA(Asn) + ATP C10H12N5O13P3 + L-Glutamine + H2O <-> ADP C10H12N5O10P2 + L-Asparaginyl-tRNA(Asn) + L-Glutamate + H+ + Phosphate in the cytosol. Aspartyl-tRNA(Asn) amidotransferase (EC 6.3.5.6), encoded by gatB [ABAYE0697] and ABAYE0698 and ABAYE0699.
- 2-Oxoglutarate + L-Aspartate <-> L-Glutamate + Oxaloacetate in the cytosol. Aspartate transaminase (EC 2.6.1.1), encoded by ABAYE0951.
- L-Carnosine + H2O -> Beta-Alanine + L-Histidine in the cytosol. Nalpha-(beta-alanyl)-L-histidine hydrolase IR, encoded by ABAYE1209.
- L-Aspartate + ATP C10H12N5O13P3 + TRNA(Asp) -> AMP C10H12N5O7P + L-Aspartyl-tRNA(Asp) + Diphosphate in the cytosol. Aspartyl-tRNA synthetase (EC 6.1.1.12, 6.1.1.23), encoded by ABAYE0588.
- L-Aspartate + ATP C10H12N5O13P3 + L-Glutamine + H2O -> AMP C10H12N5O7P + L-Asparagine + L-Glutamate + H+ + Diphosphate in the cytosol. Asparagine synthase (glutamine-hydrolysing) (EC 6.3.5.4), no gene assigned.
- L-Asparagine + H2O -> L-Aspartate + Ammonium in the cytosol. L-asparaginase (EC 3.5.1.1, 3.5.1.38, 3.5.5.4), encoded by ABAYE3351 or ABAYE2188.

Genes: ABAYE0951, ABAYE0588, ABAYE2595, ABAYE3351, ABAYE2188, gatB, ABAYE0698, ABAYE0699, ABAYE1209